Cardiolipin Biosynthesis CL(15:0/16:0/i-20:0/i-22:0) (SMP0279276)

Organism: Mus musculus
Category: Metabolite Pathway / Metabolic

Reactions among these elements
1. Dihydroxyacetone phosphate + NADH => Glycerol 3-phosphate + NAD; enzyme: Glycerol-3-phosphate dehydrogenase [NAD(+)], cytoplasmic (Gpd1)
2. CDP-DG(15:0/16:0) + Glycerol 3-phosphate => PGP(15:0/16:0) + Cytidine monophosphate; enzyme: CDP-diacylglycerol--glycerol-3-phosphate 3-phosphatidyltransferase, mitochondrial
3. Pentadecanoyl-CoA + Glycerol 3-phosphate => Coenzyme A + LysoPA(15:0/0:0); enzyme: Glycerol-3-phosphate acyltransferase (Gpam), glycerol-3-phosphate acyltransferase

Proteins
Glycerol-3-phosphate dehydrogenase [NAD(+)], cytoplasmic (Gpd1, P13707); Glycerol-3-phosphate dehydrogenase [NAD(+)], cytoplasmic (Gpd1, Q5DTS5); 1-Acyl-sn-glycerol-3-phosphate acyltransferase epsilon (Agpat5, Q9D1E8); 1-acyl-sn-glycerol-3-phosphate acyltransferase epsilon (Agpat5, Q8CGN6); Phosphatidate cytidylyltransferase 2 (Cds2, Q99L43); Phosphatidate cytidylyltransferase 2 (Cds2, Q6NSU1); CDP-diacylglycerol--glycerol-3-phosphate 3-phosphatidyltransferase, mitochondrial (Pgs1, Q8BHF7); CDP-diacylglycerol--glycerol-3-phosphate 3-phosphatidyltransferase, mitochondrial (Pgs1, Q8R4R7); Phosphatidylglycerophosphatase and protein-tyrosine phosphatase 1 (Ptpmt1, Q66GT5); Phosphatidylglycerophosphatase and protein-tyrosine phosphatase 1 (Ptpmt1, Q9D622); Glycerol-3-phosphate acyltransferase; Cardiolipin synthase

Genes in the diagram
Gpam, Crls1

Metabolites
CDP-DG(15:0/16:0); CDP-DG(i-20:0/i-22:0); Coenzyme A; Cytidine monophosphate; Cytidine triphosphate; Dihydroxyacetone phosphate; Glycerol 3-phosphate; Hydrogen Ion; LysoPA(15:0/0:0); NAD; NADH; PA(15:0/16:0); Pentadecanoyl-CoA; PG(16:0/16:0); PGP(15:0/16:0); Phosphate; Pyrophosphate; Water

Description
Cardiolipin (CL) is an important component of the inner mitochondrial membrane where it constitutes about 20% of the total lipid composition. It is essential for the optimal function of numerous enzymes that are involved in mitochondrial energy metabolism (Wikipedia). Cardiolipin biosynthesis occurs mainly in the mitochondria, but there also exists an alternative synthesis route for CDP-diacylglycerol that takes place in the endoplasmic reticulum. This second route may supplement this pathway. All membrane-localized enzymes are coloured dark green in the image. First, dihydroxyacetone phosphate (or glycerone phosphate) from glycolysis is used by the cytosolic enzyme glycerol-3-phosphate dehydrogenase [NAD(+)] to synthesize sn-glycerol 3-phosphate. Second, the mitochondrial outer membrane enzyme glycerol-3-phosphate acyltransferase esterifies an acyl-group to the sn-1 position of sn-glycerol 3-phosphate to form 1-acyl-sn-glycerol 3-phosphate (lysophosphatidic acid or LPA). Third, the enzyme 1-acyl-sn-glycerol-3-phosphate acyltransferase converts LPA into phosphatidic acid (PA or 1,2-diacyl-sn-glycerol 3-phosphate) by esterifying an acyl-group to the sn-2 position of the glycerol backbone. PA is then transferred to the inner mitochondrial membrane to continue cardiolipin synthesis. Fourth, magnesium-dependent phosphatidate cytidylyltransferase catalyzes the conversion of PA into CDP-diacylglycerol. Fifth, CDP-diacylglycerol--glycerol-3-phosphate 3-phosphatidyltransferase synthesizes phosphatidylglycerophosphate (PGP). Sixth, phosphatidylglycerophosphatase and protein-tyrosine phosphatase dephosphorylates PGP to form phosphatidylglycerol (PG). Last, cardiolipin synthase catalyzes the synthesis of cardiolipin by transferring a phosphatidyl group from a second CDP-diacylglycerol to PG. It requires a divalent metal cation cofactor.

References
PMID 3027100, PMID 3755721, PMID 3015943, PMID 1721057, PMID 16682971, PMID 16141072